iBif452 (opencobra/cobratoolbox): Arabinose/Exchange
Organism: an organism or community that the file does not name
1 reaction.

Boundary reactions, extracellular space, closed by default: L-Arabinose_C5H10O5.